A KEGG organism pathway
Organism: Synechocystis sp. PCC 6803 PCC-N (Prokaryotes > Bacteria > Cyanobacteriota > Synechocystis)
Derived from the reference map by orthology, which does not show that the pathway is active here.

Reaction sequence 1:
(1) Chorismate => Anthranilate. Chorismate + Ammonia <=> Anthranilate + Pyruvate + H2O (R00985, EC 4.1.3.27). Catalysed by anthranilate synthase component I: trpE (SYNPCCN_0112); anthranilate synthase component II: trpG (SYNPCCN_2314). Alternatively: Chorismate + L-Glutamine <=> Anthranilate + Pyruvate + L-Glutamate (R00986, EC 4.1.3.27). Catalysed by anthranilate synthase component I: trpE; anthranilate synthase component II: trpG.
(2) Anthranilate <=> N-(5-Phospho-D-ribosyl)anthranilate. N-(5-Phospho-D-ribosyl)anthranilate + Diphosphate <=> Anthranilate + 5-Phospho-alpha-D-ribose 1-diphosphate (R01073, EC 2.4.2.18). Catalysed by anthranilate phosphoribosyltransferase: trpD (SYNPCCN_1085).
(3) N-(5-Phospho-D-ribosyl)anthranilate <=> 1-(2-Carboxyphenylamino)-1-deoxy-D-ribulose 5-phosphate (R03509, EC 5.3.1.24). Catalysed by phosphoribosylanthranilate isomerase: trpF (SYNPCCN_1963).
(4) 1-(2-Carboxyphenylamino)-1-deoxy-D-ribulose 5-phosphate <=> Indoleglycerol phosphate. 1-(2-Carboxyphenylamino)-1-deoxy-D-ribulose 5-phosphate <=> Indoleglycerol phosphate + CO2 + H2O (R03508, EC 4.1.1.48). Catalysed by indole-3-glycerol phosphate synthase: trpC (SYNPCCN_2898).
(5) Indoleglycerol phosphate <=> L-Tryptophan. L-Serine + Indoleglycerol phosphate <=> L-Tryptophan + D-Glyceraldehyde 3-phosphate + H2O (R02722, EC 4.2.1.20). Catalysed by tryptophan synthase alpha chain: trpA (SYNPCCN_0296); tryptophan synthase beta chain: trpB (SYNPCCN_2872).

Reaction sequence 2 (genes listed for only part of it):
(1) Phosphoenolpyruvate + D-Erythrose 4-phosphate => 2-Dehydro-3-deoxy-D-arabino-heptonate 7-phosphate. Phosphoenolpyruvate + D-Erythrose 4-phosphate + H2O <=> 2-Dehydro-3-deoxy-D-arabino-heptonate 7-phosphate + Orthophosphate (R01826, EC 2.5.1.54). Catalysed by 3-deoxy-7-phosphoheptulonate synthase: ccmA (SYNPCCN_0304).
(2) 2-Dehydro-3-deoxy-D-arabino-heptonate 7-phosphate => 3-Dehydroquinate. 2-Dehydro-3-deoxy-D-arabino-heptonate 7-phosphate <=> 3-Dehydroquinate + Orthophosphate (R03083, EC 4.2.3.4). Catalysed by 3-dehydroquinate synthase: aroB (SYNPCCN_1492).
(3) 3-Dehydroquinate <=> 3-Dehydroshikimate. 3-Dehydroquinate <=> 3-Dehydroshikimate + H2O (R03084, EC 4.2.1.10). Catalysed by 3-dehydroquinate dehydratase II: aroQ (SYNPCCN_0823).
(4) 3-Dehydroshikimate <=> Shikimate. Reaction R02413. No gene is listed for this step.
(5) Shikimate => Shikimate 3-phosphate. ATP + Shikimate <=> ADP + Shikimate 3-phosphate (R02412, EC 2.7.1.71). Catalysed by shikimate kinase: aroK (SYNPCCN_0235).
(6) Shikimate 3-phosphate <=> 5-O-(1-Carboxyvinyl)-3-phosphoshikimate. Phosphoenolpyruvate + Shikimate 3-phosphate <=> Orthophosphate + 5-O-(1-Carboxyvinyl)-3-phosphoshikimate (R03460, EC 2.5.1.19). Catalysed by 3-phosphoshikimate 1-carboxyvinyltransferase: aroA (SYNPCCN_1904).
(7) 5-O-(1-Carboxyvinyl)-3-phosphoshikimate => Chorismate. 5-O-(1-Carboxyvinyl)-3-phosphoshikimate <=> Chorismate + Orthophosphate (R01714, EC 4.2.3.5). Catalysed by chorismate synthase: aroC (SYNPCCN_0840).

Reaction sequence 3:
(1) Chorismate <=> Prephenate (R01715, EC 5.4.99.5). Catalysed by chorismate mutase: aroH (SYNPCCN_2664).
(2) Prephenate => Phenylpyruvate. Prephenate <=> Phenylpyruvate + H2O + CO2 (R01373, EC 4.2.1.51). Catalysed by prephenate dehydratase: pheA (SYNPCCN_0247).
(3) Phenylpyruvate <=> L-Phenylalanine. L-Phenylalanine + 2-Oxoglutarate <=> Phenylpyruvate + L-Glutamate (R00694, EC 2.6.1.1, 2.6.1.9). Catalysed by aspartate aminotransferase: aspC (SYNPCCN_2295); histidinol-phosphate aminotransferase: hisC (SYNPCCN_1284).

Further reactions:
- 3-(4-Hydroxyphenyl)pyruvate <=> L-Tyrosine. L-Tyrosine + 2-Oxoglutarate <=> 3-(4-Hydroxyphenyl)pyruvate + L-Glutamate (R00734, EC 2.6.1.1, 2.6.1.9). Catalysed by aspartate aminotransferase: aspC; histidinol-phosphate aminotransferase: hisC.
- L-Arogenate => L-Tyrosine. L-Arogenate + NADP+ <=> L-Tyrosine + CO2 + NADPH + H+ (R00733, EC 1.3.1.78). Catalysed by arogenate dehydrogenase (NADP+): tyrA (SYNPCCN_1393).
- L-Arogenate => L-Phenylalanine. L-Arogenate <=> L-Phenylalanine + H2O + CO2 (R00691, EC 4.2.1.51). Catalysed by prephenate dehydratase: pheA.
- Indoleglycerol phosphate <=> Indole. Indoleglycerol phosphate <=> Indole + D-Glyceraldehyde 3-phosphate (R02340, EC 4.2.1.20). Catalysed by tryptophan synthase alpha chain: trpA; tryptophan synthase beta chain: trpB.
- Indole => L-Tryptophan. L-Serine + Indole <=> L-Tryptophan + H2O (R00674, EC 4.2.1.20). Catalysed by tryptophan synthase alpha chain: trpA; tryptophan synthase beta chain: trpB.

This pathway is Phenylalanine, tyrosine and tryptophan biosynthesis - Synechocystis sp. PCC 6803 PCC-N.
KEGG pathway sys00400
Class: Metabolism > Amino acid metabolism

Modules complete in this genome:
- Tryptophan biosynthesis, chorismate => tryptophan (M00023)
